One subsystem of AAA027D23 (celawson87/reverseEcology), a genome-scale metabolic model of an organism or community that the file does not name: 3 reactions and 1 gene.
The model file names no subsystems; reactions are grouped by the subsystem or pathway that their identifiers have in BiGG, VMH, KEGG or MetaCyc, so a group may be only a fragment of its pathway.

- CoA + Propionyladenylate => AMP + Propionyl-CoA in the cytosol. Propinol adenylate:CoA ligase (AMP-forming) (EC 6.2.1.1, 6.2.1.17), encoded by AAA027D23_CDS_568.
- ATP + CoA + Propionate <=> ADP + Phosphate + Propionyl-CoA in the cytosol. Propanoate:CoA ligase (ADP-forming) (EC 6.2.1.13), encoded by unknown gene and AAA027D23_CDS_568.
- PPi + Propionyladenylate => ATP + H+ + Propionate in the cytosol. Propanoate:CoA ligase (AMP-forming) (EC 6.2.1.1, 6.2.1.17), encoded by AAA027D23_CDS_568.

Subsystem: Propanoate metabolism